Pathway: Histidine metabolism - Streptococcus mutans UA159-FR
KEGG pathway smua00340
Organism: Streptococcus mutans UA159-FR (Prokaryotes > Bacteria > Bacilli > Streptococcus)
Derived from the reference map by orthology, which does not show that the pathway is active here.
Class: Metabolism > Amino acid metabolism

[Histidine biosynthesis, PRPP => histidine (module M00026, complete in this genome)]
Step 1: 5-Phospho-alpha-D-ribose 1-diphosphate <=> 1-(5-Phospho-D-ribosyl)-ATP. 1-(5-Phospho-D-ribosyl)-ATP + Diphosphate <=> ATP + 5-Phospho-alpha-D-ribose 1-diphosphate (R01071, EC 2.4.2.17). Catalysed by ATP phosphoribosyltransferase: SMUFR_1114; ATP phosphoribosyltransferase regulatory subunit: SMUFR_1115.
Step 2: 1-(5-Phospho-D-ribosyl)-ATP => Phosphoribosyl-AMP. 1-(5-Phospho-D-ribosyl)-ATP + H2O <=> Phosphoribosyl-AMP + Diphosphate (R04035, EC 3.6.1.31). Catalysed by phosphoribosyl-ATP pyrophosphohydrolase: SMUFR_1104.
Step 3: Phosphoribosyl-AMP => 5-(5-Phospho-D-ribosylaminoformimino)-1-(5-phosphoribosyl)-imidazole-4-carboxamide. Phosphoribosyl-AMP + H2O <=> 5-(5-Phospho-D-ribosylaminoformimino)-1-(5-phosphoribosyl)-imidazole-4-carboxamide (R04037, EC 3.5.4.19). Catalysed by phosphoribosyl-AMP cyclohydrolase: SMUFR_1106.
Step 4: 5-(5-Phospho-D-ribosylaminoformimino)-1-(5-phosphoribosyl)-imidazole-4-carboxamide <=> N-(5'-Phospho-D-1'-ribulosylformimino)-5-amino-1-(5''-phospho-D-ribosyl)-4-imidazolecarboxamide (R04640, EC 5.3.1.16). Catalysed by phosphoribosylformimino-5-aminoimidazole carboxamide ribotide isomerase: SMUFR_1108.
Step 5: N-(5'-Phospho-D-1'-ribulosylformimino)-5-amino-1-(5''-phospho-D-ribosyl)-4-imidazolecarboxamide => D-erythro-1-(Imidazol-4-yl)glycerol 3-phosphate. N-(5'-Phospho-D-1'-ribulosylformimino)-5-amino-1-(5''-phospho-D-ribosyl)-4-imidazolecarboxamide + L-Glutamine <=> D-erythro-1-(Imidazol-4-yl)glycerol 3-phosphate + 1-(5'-Phosphoribosyl)-5-amino-4-imidazolecarboxamide + L-Glutamate (R04558, EC 4.3.2.10). Catalysed by imidazole glycerol-phosphate synthase subunit HisF: SMUFR_1107; imidazole glycerol-phosphate synthase subunit HisH: SMUFR_1109.
Step 6: D-erythro-1-(Imidazol-4-yl)glycerol 3-phosphate => 3-(Imidazol-4-yl)-2-oxopropyl phosphate. D-erythro-1-(Imidazol-4-yl)glycerol 3-phosphate <=> 3-(Imidazol-4-yl)-2-oxopropyl phosphate + H2O (R03457, EC 4.2.1.19). Catalysed by imidazoleglycerol-phosphate dehydratase: SMUFR_1111.
Step 7: 3-(Imidazol-4-yl)-2-oxopropyl phosphate <=> L-Histidinol phosphate. L-Histidinol phosphate + 2-Oxoglutarate <=> 3-(Imidazol-4-yl)-2-oxopropyl phosphate + L-Glutamate (R03243, EC 2.6.1.9). Catalysed by histidinol-phosphate aminotransferase: SMUFR_1116.
Step 8: L-Histidinol phosphate => L-Histidinol. L-Histidinol phosphate + H2O <=> L-Histidinol + Orthophosphate (R03013, EC 3.1.3.15). Catalysed by histidinol-phosphatase (PHP family): SMUFR_1289.
Step 9: L-Histidinol => L-Histidinal. L-Histidinol + NAD+ <=> L-Histidinal + NADH + H+ (R03012, EC 1.1.1.23). Catalysed by histidinol dehydrogenase: SMUFR_1113.
Step 10: L-Histidinal => L-Histidine. L-Histidinal + H2O + NAD+ <=> L-Histidine + NADH + H+ (R01163, EC 1.1.1.23). Catalysed by histidinol dehydrogenase: SMUFR_1113.

[Further reactions]
  Urocanate => Dihydrourocanate. Dihydrourocanate + Acceptor <=> Urocanate + Reduced acceptor (R10330, EC 1.3.99.33). Catalysed by urocanate reductase: frdA (SMUFR_0150).

[Modules complete in this genome]
  Histidine biosynthesis, PRPP => histidine (M00026)
